Lactobacillus sp. HMSC073D04 (Tjmoutinho/Lactobacillus): Lysine biosynthesis
Organism: Lactobacillus sp. HMSC073D04
8 reactions and 6 genes.
The model file names no subsystems; reactions are grouped by the subsystem or pathway that their identifiers have in BiGG, VMH, KEGG or MetaCyc, so a group may be only a fragment of its pathway.

1. Acetyl-L,L-diaminopimelate aminotransferase (rxn03086_c), EC 2.6.1.-
   2-Oxoglutarate + N-acetyl-LL-2,6-diaminopimelate ⇌ L-Glutamate + L-2-Acetamido-6-oxopimelate  (cytosol)
   Genes: 1739528_._3_._peg_._2798 or 1739528_._3_._peg_._637

2. Acetyl-CoA:L-2,3,4,5-tetrahydrodipicolinate N2-acetyltransferase (rxn03030_c), EC 2.3.1.89
   H2O + Acetyl-CoA + tetrahydrodipicolinate ⇌ CoA + L-2-Acetamido-6-oxopimelate  (cytosol)
   Genes: 1739528_._3_._peg_._513

3. N6-Acetyl-LL-2,6-diaminoheptanedioate amidohydrolase (rxn01972_c), EC 3.5.1.47
   H2O + N-acetyl-LL-2,6-diaminopimelate ⇌ Acetate + LL-2,6-Diaminopimelate  (cytosol)
   Genes: 1739528_._3_._peg_._512

4. LL-2,6-Diaminoheptanedioate 2-epimerase (rxn01974_c), EC 5.1.1.7
   LL-2,6-Diaminopimelate ⇌ meso-2,6-Diaminopimelate  (cytosol)
   Genes: 1739528_._3_._peg_._2179

5. meso-2,6-diaminoheptanedioate carboxy-lyase (L-lysine-forming) (rxn00313_c), EC 4.1.1.20
   H+ + meso-2,6-Diaminopimelate ⇌ CO2 + L-Lysine  (cytosol)
   Genes: 1739528_._3_._peg_._514

6. UDP-N-acetylmuramoyl-L-alanyl-D-glutamate:(L)-meso-2,6-diaminoheptanedioate gamma-ligase (ADP-forming) (rxn02011_c), EC 6.3.2.13
   ATP + meso-2,6-Diaminopimelate + UDP-N-acetylmuramoyl-L-alanyl-D-glutamate → ADP + Phosphate + H+ + UDP-N-acetylmuramoyl-L-alanyl-D-gamma-glutamyl-meso-2-6-diaminopimelate  (cytosol)

7. UDP-N-acetylmuramoyl-L-alanyl-D-glutamyl-meso-2,6-diaminoheptanedioate:D-alanyl-D-alanine ligase(ADP-forming) (rxn03164_c), EC 6.3.2.10, 6.3.2.15
   ATP + Ala-Ala + UDP-N-acetylmuramoyl-L-alanyl-D-gamma-glutamyl-meso-2-6-diaminopimelate → ADP + Phosphate + H+ + UDP-N-acetylmuramoyl-L-alanyl-D-glutamyl-6-carboxy-L-lysyl-D-alanyl- D-alanine  (cytosol)

8. rxn03012 (rxn03012_c), EC 3.5.99.-
   L-2-Amino-6-oxopimelate → H2O + H+ + tetrahydrodipicolinate  (cytosol)